# Homologous recombination - Hydrogenophaga sp. BPS33
KEGG pathway hyn03440
Organism: Hydrogenophaga sp. BPS33 (Prokaryotes > Bacteria > Betaproteobacteria > Hydrogenophaga)
Projected from a reference pathway through KEGG orthologs, so not all of it need apply to this organism.
Class: Genetic Information Processing > Replication and repair

[Genes]
recJ (F9K07_22485): single-stranded-DNA-specific exonuclease RecJ [K07462; EC 3.1.-.-]
ssb (F9K07_27260): single-stranded DNA-binding protein [K03111]
F9K07_30800: single-stranded DNA-binding protein [K03111]
F9K07_30980: single-stranded DNA-binding protein [K03111]
recO (F9K07_09575): DNA repair protein RecO [K03584]
recR (F9K07_16280): recombination protein RecR [K06187]
recA (F9K07_28960): recombinase RecA [K03553]
polA (F9K07_10295): DNA polymerase I [K02335; EC 2.7.7.7]
ruvA (F9K07_04190): Holliday junction branch migration protein RuvA [K03550]
ruvB (F9K07_04195): Holliday junction branch migration DNA helicase RuvB [K03551; EC 5.6.2.4]
ruvC (F9K07_24465): crossover junction endodeoxyribonuclease RuvC [K01159; EC 3.1.21.10]
F9K07_01935: hypothetical protein [K03655; EC 5.6.2.4]
recG (F9K07_03430): ATP-dependent DNA helicase RecG [K03655; EC 5.6.2.4]
dnaE (F9K07_19045): DNA polymerase III subunit alpha [K02337; EC 2.7.7.7]
F9K07_00010: DNA polymerase III subunit beta [K02338; EC 2.7.7.7]
F9K07_16290: DNA polymerase III subunit gamma/tau [K02343; EC 2.7.7.7]
F9K07_28185: DNA polymerase III subunit delta [K02340; EC 2.7.7.7]
F9K07_14835: DNA polymerase III subunit delta' [K02341; EC 2.7.7.7]
F9K07_00970: 3'-5' exonuclease [K02342; EC 2.7.7.7]
F9K07_10480: DNA polymerase III subunit epsilon [K02342; EC 2.7.7.7]
dnaQ (F9K07_12605): DNA polymerase III subunit epsilon [K02342; EC 2.7.7.7]
F9K07_15940: DNA polymerase III subunit chi [K02339; EC 2.7.7.7]
priA (F9K07_26750): primosomal protein N' [K04066; EC 5.6.2.4]
priB (F9K07_18140): primosomal replication protein N [K02686]
